AGORA2 Escherichia coli KTE104: Others
Organism: Escherichia coli KTE104
6 reactions and 8 genes.

- L-Carnitinyl-CoA ⇌ crotonobetainyl-CoA + H2O in the cytosol. Carnityl-CoA dehydratse (EC 4.2.1.149), encoded by WP_000004399.1 or WI5_RS17610. MetaNetX MNXR20191.
- 2,3-Dihydroxybenzoate + ATP + H+ → (2,3-Dihydroxybenzoyl)adenylate + Diphosphate in the cytosol. 2,3-dihydroxybenzoate adenylate synthase (EC 2.7.7.58), encoded by WI5_RS22485. MetaNetX MNXR1543.
- L-Arginyl-Protein + H2O + H+ ⇌ Ammonium + Protein L-citrulline in the cytosol. Protein arginine iminohydrolase, encoded by WI5_RS00485.
- NADP+ + Protein dithiol ⇌ H+ + NADPH + Protein disulfide in the cytosol. NADPH protein-disulfide oxidoreductase, encoded by WI5_RS02685. MetaNetX MNXR7442.
- ATP + Dephospho-CoA + H+ ⇌ Adenine + 2-(5-triphosphoribosyl)-3-dephospho-CoA in the cytosol. triphosphoribosyl-dephospho-CoA synthase, encoded by WI5_RS11795 or WP_001295473.1.
- H2O + Peptide-L-methionine + Oxidized thioredoxin ⇌ Peptide-L-methionine (R)-S-oxide + Reduced thioredoxin in the cytosol. Peptide-methionine thioredoxin-disulfide S-oxidoreductase, encoded by WI5_RS16065. MetaNetX MNXR85179.